Glutathione metabolism - Pseudoalteromonas sp. NC201
KEGG pathway psen00480
Organism: Pseudoalteromonas sp. NC201 (Prokaryotes > Bacteria > other Gammaproteobacteria > Pseudoalteromonas)
Projected from a reference pathway through KEGG orthologs, so not all of it need apply to this organism.
Class: Metabolism > Metabolism of other amino acids

## Glutathione biosynthesis, glutamate => glutathione (module M00118, complete in this genome)
Step 1: L-Glutamate => gamma-L-Glutamyl-L-cysteine. ATP + L-Glutamate + L-Cysteine <=> ADP + Orthophosphate + gamma-L-Glutamyl-L-cysteine (R00894, EC 6.3.2.2). Catalysed by glutamate---cysteine ligase: gshA (PNC201_11860).
Step 2: gamma-L-Glutamyl-L-cysteine => Glutathione. ATP + gamma-L-Glutamyl-L-cysteine + Glycine <=> ADP + Orthophosphate + Glutathione (R00497, EC 6.3.2.3). Catalysed by glutathione synthase: gshB1 (PNC201_03435), gshB2 (PNC201_13450).

## Further reactions
- 5-Oxoproline => L-Glutamate. ATP + 5-Oxoproline + 2 H2O <=> ADP + Orthophosphate + L-Glutamate (R00251, EC 3.5.2.9). Catalysed by 5-oxoprolinase (ATP-hydrolysing) subunit A: PNC201_20735; 5-oxoprolinase (ATP-hydrolysing) subunit B: kipI (PNC201_09390); 5-oxoprolinase (ATP-hydrolysing) subunit C: kipA (PNC201_09395).
- NADPH + Glutathione disulfide => NADP+ + Glutathione. 2 Glutathione + NADP+ <=> Glutathione disulfide + NADPH + H+ (R00115, EC 1.8.1.7). Catalysed by glutathione reductase (NADPH): gor (PNC201_02090).
- Glutathione => Glutathione disulfide. Hydrogen peroxide + 2 Glutathione <=> Glutathione disulfide + 2 H2O (R00274, EC 1.11.1.9). Catalysed by glutathione peroxidase: gpx2 (PNC201_03565), gpx1 (PNC201_03150), gpx3 (PNC201_10265).
- Glutathione => Cys-Gly + L-Glutamate. Glutathione + H2O <=> Cys-Gly + L-Glutamate (R00494, EC 3.4.19.13). Catalysed by gamma-glutamyltranspeptidase / glutathione hydrolase: ggt2 (PNC201_08660), ggt1 (PNC201_05150), ywrD (PNC201_15870).
- Cys-Gly => Glycine + L-Cysteine. Cys-Gly + H2O <=> L-Cysteine + Glycine (R00899, EC 3.4.11.1, 3.4.11.2, 3.4.11.23, 3.4.13.-). Catalysed by leucyl aminopeptidase: pepA3 (PNC201_14230), pepA2 (PNC201_09385), pepA4 (PNC201_17950), pepA1 (PNC201_03310); aminopeptidase N: pepN2 (PNC201_07865); dipeptidase D: pepD (PNC201_17955); PepB aminopeptidase: pepB (PNC201_14825).
- Glutathione + L-Amino acid => (5-L-Glutamyl)-L-amino acid + Cys-Gly. Glutathione + L-Amino acid <=> Cys-Gly + (5-L-Glutamyl)-L-amino acid (R01262, EC 2.3.2.2). Catalysed by gamma-glutamyltranspeptidase / glutathione hydrolase: ggt2, ggt1, ywrD.
- RX + Glutathione => R-S-Glutathione. RX + Glutathione <=> Halide + R-S-Glutathione (R03522, EC 2.5.1.18). Catalysed by glutathione S-transferase: PNC201_03140, gstB1 (PNC201_04410), gstB2 (PNC201_18840), PNC201_08345, gstB3 (PNC201_19790), gstB4 (PNC201_22210).
- R-S-Glutathione => R-S-Cysteinylglycine + L-Glutamate. R-S-Glutathione + H2O <=> R-S-Cysteinylglycine + L-Glutamate (R03916, EC 2.3.2.2). Catalysed by gamma-glutamyltranspeptidase / glutathione hydrolase: ggt2, ggt1, ywrD.
- R-S-Cysteinylglycine => S-Substituted L-cysteine + Glycine. R-S-Cysteinylglycine + H2O <=> S-Substituted L-cysteine + Glycine (R04951, EC 3.4.11.1, 3.4.11.2, 3.4.11.23, 3.4.13.-). Catalysed by leucyl aminopeptidase: pepA3, pepA2, pepA4, pepA1; aminopeptidase N: pepN2; dipeptidase D: pepD; PepB aminopeptidase: pepB.
- Glutathione => Glutathione disulfide. 2 Glutathione + ROOH <=> Glutathione disulfide + H2O + ROH (R12578, EC 1.11.1.27). Catalysed by glutathione-dependent peroxiredoxin: PNC201_20115; glutaredoxin/glutathione-dependent peroxiredoxin: PNC201_20570.
- NADP+ => NADPH. Isocitrate + NADP+ <=> 2-Oxoglutarate + CO2 + NADPH + H+ (R00267, EC 1.1.1.42). Catalysed by isocitrate dehydrogenase: icd1 (PNC201_09460).
- NADP+ => NADPH. 6-Phospho-D-gluconate + NADP+ <=> D-Ribulose 5-phosphate + CO2 + NADPH + H+ (R01528, EC 1.1.1.44). Catalysed by 6-phosphogluconate dehydrogenase: gnd (PNC201_09150).
- NADP+ => NADPH. beta-D-Glucose 6-phosphate + NADP+ <=> D-Glucono-1,5-lactone 6-phosphate + NADPH + H+ (R02736, EC 1.1.1.363, 1.1.1.49). Catalysed by glucose-6-phosphate 1-dehydrogenase: zwf (PNC201_06675).
- Putrescine => Spermidine. S-Adenosylmethioninamine + Putrescine <=> 5'-Methylthioadenosine + Spermidine (R01920, EC 2.5.1.16). Catalysed by spermidine synthase: speE2 (PNC201_16915), speE1 (PNC201_13160).
- Cadaverine => Aminopropylcadaverine. S-Adenosylmethioninamine + Cadaverine <=> 5'-Methylthioadenosine + Aminopropylcadaverine (R08359, EC 2.5.1.16). Catalysed by spermidine synthase: speE2, speE1.

## Modules complete in this genome
- Glutathione biosynthesis, glutamate => glutathione (M00118)
